One subsystem of 1496.6004.PATRIC.KEGGprot.bhi (csbl/cdifficile_diet_interactions), a genome-scale metabolic model of an organism or community that the file does not name: 14 reactions and 42 genes.
The model file names no subsystems; reactions are grouped by the subsystem or pathway that their identifiers have in BiGG, VMH, KEGG or MetaCyc, so a group may be only a fragment of its pathway.
The model names genes by KEGG entries, such as cia:BEN51_10670. These are probably homologs, not this organism's own genes.

1. Protein-N(pai)-phosphohistidine:sugar N(pai)-phosphotransferase, EC 2.7.1.69
   beta-Lactose + Protein N-pros-phosphohistidine <-> Lactose-6-phosphate + Protein histidine  (cytosol)
   Genes: cia:BEN51_10670 or eat:EAT1b_1051 or roc:HF520_11835 or sri:SELR_04240 or str:Sterm_3457 or str:Sterm_3458 or sscu:CEP64_06360 or erm:EYR00_14535 or ssch:LH95_06740 or scv:A4G25_04595 or csb:CLSA_c41100 or lalw:BTM29_10595 or schr:DWB92_03165 or cac:CA_C2965 or cbv:U729_2187 or sll:SLITO_v1c06890

2. Protein-N(pai)-phosphohistidine:N-Acetyl-D-galactosamine N(pai)-phosphotransferase, EC 2.7.1.69
   N-Acetyl-beta-D-galactosamine + Protein N-pros-phosphohistidine <-> N-Acetyl-D-galactosamine 6-phosphate + Protein histidine  (cytosol)
   Genes: stea:C0679_02715 or arf:AR1Y2_0555

3. Protein-N(pai)-phosphohistidine:sugar N(pai)-phosphotransferase, EC 2.7.1.69
   Dulcose + Protein N-pros-phosphohistidine <-> Galactitol 1-phosphate + Protein histidine  (cytosol)
   Genes: cdf:CD630_22800 or cdf:CD630_00410 or pdc:CDIF630_00104 or cdf:CD630_00430 or cdc:CD196_2168 or toc:Toce_1446 or cdf:CD630_23260 or cdf:CD630_10830 or cdf:CD630_23270 or cdf:CD630_22820 or cdc:CD196_2136

4. CTP:D-Tagatose 6-phosphate 1-phosphotransferase, EC 2.7.1.11
   CTP + D-Tagatose 6-phosphate <-> CDP + D-Tagatose 1,6-biphosphate + H+  (cytosol)
   Genes: cdf:CD630_33950 or pdc:CDIF630_03359

5. ITP:D-Tagatose 6-phosphate 1-phosphotransferase, EC 2.7.1.11
   ITP + D-Tagatose 6-phosphate <-> IDP + H+ + D-Tagatose 1,6-biphosphate  (cytosol)
   Genes: cdf:CD630_33950 or pdc:CDIF630_03359

6. UTP:D-Tagatose 6-phosphate 1-phosphotransferase, EC 2.7.1.11
   UTP + D-Tagatose 6-phosphate <-> UDP + H+ + D-Tagatose 1,6-biphosphate  (cytosol)
   Genes: cdf:CD630_33950 or pdc:CDIF630_03359

7. ATP:D-tagatose-6-phosphate 1-phosphotransferase, EC 2.7.1.11, 2.7.1.144, 2.7.1.56
   ATP + D-Tagatose 6-phosphate <-> ADP + H+ + D-Tagatose 1,6-biphosphate  (cytosol)
   Genes: cdf:CD630_33950 or pdc:CDIF630_03359 or cdf:CD630_31100 or cdf:CD630_34510

8. D-Tagatose 1,6-Bisphosphate D-Glyceraldehyde-3-Phosphate-Lyase (Glycerone-Phosphate-Forming), EC 4.1.2.40
   D-Tagatose 1,6-biphosphate <-> Glycerone-phosphate + Glyceraldehyde3-phosphate  (cytosol)
   Genes: cdf:CD630_30740 or cdc:CD196_3224 or lgo:JCM16774_0618

9. Stachyose Fructohydrolase, EC 3.2.1.26
   Stachyose + H2O <-> Manninotriose + D-Fructose  (cytosol)
   Genes: cdc:CD196_1725

10. Sucrose Alpha-Glucohydrolase, EC 3.2.1.10, 3.2.1.20, 3.2.1.26
   H2O + Sucrose <-> D-Fructose + ALPHA-D-GLUCOSE  (cytosol)
   Genes: cdc:CD196_1725 or cdf:CD630_04680 or bif:N288_07385

11. Raffinose Fructohydrolase, EC 3.2.1.26
   Melitose + H2O <-> Melibiose + D-Fructose  (cytosol)
   Genes: cdc:CD196_1725

12. Lactose galactohydrolase, EC 3.2.1.108
   H2O + beta-Lactose <-> beta D-Galactose + ALPHA-D-GLUCOSE  (cytosol)
   Genes: mbas:ALGA_0699

13. 4-epimerase, EC 5.1.3.2
   UDP-glucose <-> UDP-galactose  (cytosol)
   Genes: cdc:CD196_2555

14. UDPglucose:alpha-D-galactose-1-phosphate uridylyltransferase, EC 2.7.7.12
   D-Galactose 1-phosphate + UDP-glucose <-> UDP-galactose + Glucose-1-phosphate  (cytosol)
   Genes: cdf:CD630_13400

Genes: cia:BEN51_10670, eat:EAT1b_1051, roc:HF520_11835, sri:SELR_04240, str:Sterm_3457, str:Sterm_3458, sscu:CEP64_06360, erm:EYR00_14535, ssch:LH95_06740, scv:A4G25_04595, csb:CLSA_c41100, lalw:BTM29_10595, schr:DWB92_03165, cac:CA_C2965, cbv:U729_2187, sll:SLITO_v1c06890, cdf:CD630_33950, pdc:CDIF630_03359, cdf:CD630_31100, cdf:CD630_34510, cdc:CD196_1725, cdf:CD630_04680, bif:N288_07385, stea:C0679_02715, arf:AR1Y2_0555, cdf:CD630_22800, cdf:CD630_00410, pdc:CDIF630_00104, cdf:CD630_00430, cdc:CD196_2168, toc:Toce_1446, cdf:CD630_23260, cdf:CD630_10830, cdf:CD630_23270, cdf:CD630_22820, cdc:CD196_2136, cdc:CD196_2555, cdf:CD630_30740, cdc:CD196_3224, lgo:JCM16774_0618, mbas:ALGA_0699, cdf:CD630_13400

Subsystem: Galactose metabolism